Lactobacillus gallinarum strain HFD4 (Tjmoutinho/Lactobacillus): Sphingolipid metabolism
Organism: Lactobacillus gallinarum
3 reactions and 3 genes.
The model file names no subsystems; reactions are grouped by the subsystem or pathway that their identifiers have in BiGG, VMH, KEGG or MetaCyc, so a group may be only a fragment of its pathway.

1. beta-D-Galactosyl-1,4-beta-D-glucosylceramide galactohydrolase (rxn11567_c), EC 3.2.1.23
   H2O + LacCer <=> Galactose + Glucocerebroside  (cytosol)
   Genes: 52242_._4_._peg_._2506 or 52242_._4_._peg_._2507

2. beta-D-Galactosyl-1,4-beta-D-glucosylceramide galactohydrolase (rxn02409_c), EC 3.2.1.23
   H2O + LacCer <=> beta D-Galactose + Glucocerebroside  (cytosol)
   Genes: 52242_._4_._peg_._2506 or 52242_._4_._peg_._2507

3. Sphingomyelin cholinephosphohydrolase (rxn01844_c), EC 3.1.4.12
   H2O + Sphingomyelin <=> H+ + Ceramide + Phosphocholine  (cytosol)
   Genes: 52242_._4_._peg_._1719

Genes: 52242_._4_._peg_._2506, 52242_._4_._peg_._2507, 52242_._4_._peg_._1719